Path2Models BMID000000140855: Fructose and mannose metabolism
Organism: Capnocytophaga canimorsus (strain 5)
10 reactions and 14 genes.
The model assigns no subsystems; reactions are grouped by the KEGG pathway of their KEGG reaction, so a group may be only a fragment of its pathway. Arrows are two-way because the pipeline did not curate directions.

- D-fructofuranose 1,6-bisphosphate(4-) <=> D-glyceraldehyde 3-phosphate + glycerone phosphate in the intracellular. D-fructose-1,6-bisphosphate D-glyceraldehyde-3-phosphate-lyase (glycerone-phosphate-forming) (EC 4.1.2.13), encoded by Ccan_16610 or MetaCyc_GH4O_1706_MONOMER.
- glycerone phosphate <=> D-glyceraldehyde 3-phosphate in the intracellular. D-glyceraldehyde-3-phosphate aldose-ketose-isomerase (EC 5.3.1.1), encoded by Ccan_20660 or MetaCyc_GH4O_710_MONOMER or MetaCyc_GH4O_2121_MONOMER.
- D-glyceraldehyde + glycerone phosphate <=> D-fructofuranose 1-phosphate(2-) in the intracellular. D-Fructose 1-phosphate D-glyceraldehyde-3-phosphate-lyase (EC 4.1.2.13), encoded by Ccan_16610 or MetaCyc_GH4O_1706_MONOMER.
- H(+) + D-fructofuranose 1,6-bisphosphate(4-) + ADP <=> ATP + beta-D-fructofuranose 6-phosphate(2-) in the intracellular. ATP:D-fructose-6-phosphate 1-phosphotransferase (EC 2.7.1.11), encoded by Ccan_10230 or Ccan_02830 or MetaCyc_GH4O_1055_MONOMER.
- H2O + D-fructofuranose 1,6-bisphosphate(4-) <=> beta-D-fructofuranose 6-phosphate(2-) + phosphate in the intracellular. D-Fructose-1,6-bisphosphate 1-phosphohydrolase (EC 3.1.3.11), encoded by Ccan_02830 or Ccan_10230 or MetaCyc_GH4O_289_MONOMER.
- beta-D-fructofuranose 6-phosphate(2-) <=> D-mannopyranose 6-phosphate(2-) in the intracellular. D-mannose-6-phosphate aldose-ketose-isomerase (EC 5.3.1.8), encoded by Ccan_08440 or MetaCyc_GH4O_870_MONOMER.
- alpha-D-mannose 1-phosphate(2-) <=> D-mannopyranose 6-phosphate(2-) in the intracellular. D-mannose 6-phosphate 1,6-phosphomutase (EC 5.4.2.8), encoded by Ccan_06480 or MetaCyc_GH4O_666_MONOMER.
- H(+) + D-fructofuranose 1,6-bisphosphate(4-) + phosphate <=> diphosphate(3-) + beta-D-fructofuranose 6-phosphate(2-) in the intracellular. diphosphate:D-fructose-6-phosphate 1-phosphotransferase (EC 2.7.1.90), encoded by Ccan_02830 or Ccan_10230.
- H(+) + GTP + alpha-D-mannose 1-phosphate(2-) <=> diphosphate(3-) + GDP-alpha-D-mannose in the intracellular. GTP:alpha-D-mannose-1-phosphate guanylyltransferase (EC 2.7.7.13), encoded by MetaCyc_GH4O_2042_MONOMER.
- L-rhamnofuranose <=> L-rhamnopyranose in the intracellular. R02438, no gene assigned.

Genes: Ccan_16610, MetaCyc_GH4O_1706_MONOMER, Ccan_20660, MetaCyc_GH4O_710_MONOMER, MetaCyc_GH4O_2121_MONOMER, Ccan_10230, Ccan_02830, MetaCyc_GH4O_1055_MONOMER, MetaCyc_GH4O_289_MONOMER, Ccan_08440, MetaCyc_GH4O_870_MONOMER, Ccan_06480, MetaCyc_GH4O_666_MONOMER, MetaCyc_GH4O_2042_MONOMER